Putida_base (Unsaif/metabolic_modelling_advancements): Oxidative Phosphorylation
Organism: an organism or community that the file does not name
22 reactions and 66 genes.
The model file names no subsystems; reactions are grouped by the subsystem or pathway that their identifiers have in BiGG, VMH, KEGG or MetaCyc, so a group may be only a fragment of its pathway.

reaction | equation | compartment | EC | gene rule | PMID
ATPS4rpp: ATP synthase (four protons for one ATP) (periplasm) | ADP [cytosol] + Phosphate [cytosol] + 4 H+ [periplasm] => ATP [cytosol] + 3 H+ [cytosol] + H2O [cytosol] | several | 3.6.3.14 | NP_747512.1 and NP_747513.1 and NP_747514.1 and NP_747515.1 and NP_747516.1 and NP_747517.1 and NP_747518.1 and NP_747519.1 | -
CYTBDpp: Cytochrome oxidase bd (ubiquinol-8: 2 protons) (periplasm) | 2 H+ [cytosol] + 0.5 O2 [cytosol] + Ubiquinol-8 [cytosol] => H2O [cytosol] + Ubiquinone-8 [cytosol] + 2 H+ [periplasm] | several | - | NP_746759.1 and NP_746760.1 | -
CYTBO3_4pp: Cytochrome oxidase bo3 (ubiquinol-8: 4 protons) (periplasm) | 4 H+ [cytosol] + 0.5 O2 [cytosol] + Ubiquinol-8 [cytosol] => H2O [cytosol] + Ubiquinone-8 [cytosol] + 4 H+ [periplasm] | several | - | NP_742973.1 and NP_742974.1 and NP_742975.1 and NP_742976.1 | -
GLCDpp: Glucose dehydrogenase (ubiquinone-8 as acceptor) (periplasm) | Ubiquinone-8 [cytosol] + D-Glucose [periplasm] + H2O [periplasm] => Ubiquinol-8 [cytosol] + D-Gluconate [periplasm] + H+ [periplasm] | several | - | NP_743602.1 or NP_744347.1 | -
L_LACD2: L-Lactate dehydrogenase (ubiquinone) | L-Lactate + Ubiquinone-8 => Pyruvate + Ubiquinol-8 | cytosol | 1.1.2.3 | NP_746844.1 | -
NADH10: NADH dehydrogenase (menaquinone-8 & 0 protons) | H+ + Menaquinone 8 + NADH => Menaquinol 8 + NAD+ | cytosol | - | NP_743801.1 or NP_745011.1 | -
NADH16pp: NADH dehydrogenase (ubiquinone-8 & 3 protons) (periplasm) | 4 H+ [cytosol] + NADH [cytosol] + Ubiquinone-8 [cytosol] => NAD+ [cytosol] + Ubiquinol-8 [cytosol] + 3 H+ [periplasm] | several | 1.6.5.3 | NP_746238.1 and NP_746239.1 and NP_746240.1 and NP_746241.1 and NP_746242.1 and NP_746243.1 and NP_746244.1 and NP_746245.1 and NP_746246.1 and NP_746247.1 and NP_746248.1 and NP_746249.1 and NP_746250.1 | -
NADH5: NADH dehydrogenase (ubiquinone-8 ) | H+ + NADH + Ubiquinone-8 => NAD+ + Ubiquinol-8 | cytosol | - | NP_742787.1 or NP_745011.1 | -
NADPHQR2: NADPH Quinone Reductase (Ubiquinone-8) | H+ + NADPH + Ubiquinone-8 => NADP+ + Ubiquinol-8 | cytosol | - | NP_742242.1 or NP_745742.1 or NP_746770.1 | -
NADPHQR3: NADPH Quinone Reductase (Menaquinone-8) | H+ + Menaquinone 8 + NADPH => Menaquinol 8 + NADP+ | cytosol | - | NP_743801.1 or NP_746770.1 | -
NADTRHD: NAD transhydrogenase | NAD+ + NADPH => NADH + NADP+ | cytosol | 1.6.1.3 | NP_744300.1 or (NP_742325.1 and YP_009236894.1) or (NP_742325.1 and YP_009236895.1) | -
NTRIR2x: Nitrite Reductase (NADH) | 5 H+ + 3 NADH + Nitrite => 2 H2O + 3 NAD+ + Ammonium | cytosol | 1.7.1.4 | NP_743862.1 and NP_743863.1 | -
QRr | H+ + NADPH + Ubiquinone => NADP+ + Ubiquinol | cytosol | - | NP_743877.1 | -
SUCDi: Succinate dehydrogenase (irreversible) | Ubiquinone-8 + Succinate => Fumarate + Ubiquinol-8 | cytosol | - | NP_746307.1 and NP_746308.1 and NP_746309.1 and NP_746310.1 | -
THD2: NAD(P) transhydrogenase | NADH [cytosol] + NADP+ [cytosol] + 2 H+ [extracellular space] => 2 H+ [cytosol] + NAD+ [cytosol] + NADPH [cytosol] | several | 1.6.1.1 | NP_742325.1 and YP_009236895.1 | -
THD2pp: NAD(P) transhydrogenase (periplasm) | NADH [cytosol] + NADP+ [cytosol] + 2 H+ [periplasm] => 2 H+ [cytosol] + NAD+ [cytosol] + NADPH [cytosol] | several | 1.6.1.1 | NP_742325.1 and YP_009236895.1 | -
TRDR: Thioredoxin reductase (NADPH) | H+ + NADPH + Oxidized thioredoxin => NADP+ + Reduced thioredoxin | cytosol | 1.8.1.9 | NP_742674.1 or NP_742947.1 or NP_744588.1 or NP_747170.1 | -
CYO1b | 0.5 O2 + 2 Ferrocytochrome c C42H53FeN8O6S2 => H2O + 2 Ferricytochrome c | cytosol | - | (NP_742273.1 and NP_742274.1 and NP_742275.1 and NP_742276.1) or (NP_746366.1 and NP_746367.1 and NP_746368.1 and NP_746369.1) or (NP_746371.1 and NP_746372.1 and NP_746373.1 and NP_746374.1) | -
CYO1_KT: CYO1 KT | 2 H+ [cytosol] + Ubiquinol-8 [cytosol] + 2 Ferricytochrome c [cytosol] => Ubiquinone-8 [cytosol] + 2 H+ [periplasm] + 2 Ferrocytochrome c C42H53FeN8O6S2 [cytosol] | several | - | NP_743477.1 and NP_743478.1 and NP_743479.1 | -
DMSOR2e: Dimethyl sulfoxide reductase (Demethylmenaquinol 8) | 2-Demethylmenaquinol 8 [cytosol] + Dimethyl sulfoxide [extracellular space] => 2-Demethylmenaquinone 8 [cytosol] + Dimethyl sulfide [extracellular space] + H2O [extracellular space] | several | - | - | -
NADH9: NADH dehydrogenase (demethylmenaquinone-8 & 0 protons) | 2-Demethylmenaquinone 8 + H+ + NADH => 2-Demethylmenaquinol 8 + NAD+ | cytosol | - | NP_745011.1 | -
NADPHQR4: NADPH Quinone Reductase (2-Demethylmenaquinone-8) | 2-Demethylmenaquinone 8 + H+ + NADPH => 2-Demethylmenaquinol 8 + NADP+ | cytosol | - | NP_746770.1 | -

Genes: NP_747512.1, NP_747513.1, NP_747514.1, NP_747515.1, NP_747516.1, NP_747517.1, NP_747518.1, NP_747519.1, NP_742273.1, NP_742274.1, NP_742275.1, NP_742276.1, NP_746366.1, NP_746367.1, NP_746368.1, NP_746369.1, NP_746371.1, NP_746372.1, NP_746373.1, NP_746374.1, NP_743477.1, NP_743478.1, NP_743479.1, NP_746759.1, NP_746760.1, NP_742973.1, NP_742974.1, NP_742975.1, NP_742976.1, NP_743602.1, NP_744347.1, NP_746844.1, NP_743801.1, NP_745011.1, NP_746238.1, NP_746239.1, NP_746240.1, NP_746241.1, NP_746242.1, NP_746243.1, NP_746244.1, NP_746245.1, NP_746246.1, NP_746247.1, NP_746248.1, NP_746249.1, NP_746250.1, NP_742787.1, NP_742242.1, NP_745742.1, NP_746770.1, NP_744300.1, NP_742325.1, YP_009236894.1, YP_009236895.1, NP_743862.1, NP_743863.1, NP_743877.1, NP_746307.1, NP_746308.1, NP_746309.1, NP_746310.1, NP_742674.1, NP_742947.1, NP_744588.1, NP_747170.1